AGORA 1.03 Corynebacterium ureicelerivorans: Cholesterol metabolism
Organism: Corynebacterium ureicelerivorans
4 reactions and 4 genes.

1. Dimethylallyltranstransferase (DMATT), EC 2.5.1.1
   Dimethylallyl diphosphate + Isopentenyl diphosphate → Geranyl diphosphate + Diphosphate  (cytosol)
   Genes: g.244935.CDS.810 and unknown genes

2. Geranyltranstransferase (GRTT), EC 2.5.1.10
   Geranyl diphosphate + Isopentenyl diphosphate → Farnesyl diphosphate + Diphosphate  (cytosol)
   Genes: unknown gene and g.244935.CDS.810 and unknown genes

3. Farnesyltranstransferase (FRTT), EC 2.5.1.29
   Farnesyl diphosphate + Isopentenyl diphosphate → 2-trans,6-trans,10-trans-geranylgeranyl diphosphate(3-) + Diphosphate  (cytosol)
   Genes: g.244935.CDS.777

4. Farnesyltranstransferase (Trans, Trans, Cis-Geranylgeranyl Diphosphate-Generating) (FT), EC 2.5.1.-
   Farnesyl diphosphate + Isopentenyl diphosphate → Diphosphate + trans,trans,cis-Geranylgeranyl diphosphate  (cytosol)
   Genes: g.244935.CDS.1564 or g.244935.CDS.963

Genes: g.244935.CDS.810, g.244935.CDS.777, g.244935.CDS.1564, g.244935.CDS.963